KBase model GCF_000468615.2: Cofactor and Prosthetic Group Biosynthesis
Organism: Cellulophaga baltica 18
4 reactions and 5 genes.
The model file names no subsystems; reactions are grouped by the subsystem or pathway that their identifiers have in BiGG, VMH, KEGG or MetaCyc, so a group may be only a fragment of its pathway.

- S-Adenosyl-L-methionine + S + Dethiobiotin => L-Methionine + H+ + BIOT + 5'-Deoxyadenosine in the cytosol. Biotin synthase (EC 2.8.1.6), encoded by bioB.
- ATP + L-Tyrosine + L-Cysteine + 1-deoxy-D-xylulose5-phosphate => H2O + CO2 + PPi + AMP + L-Alanine + 2 H+ + 4-Methyl-5--2-phosphoethyl-thiazole + 4-Hydroxy-benzylalcohol in the cytosol. thiazole phosphate synthesis, encoded by M666_RS10300 and M666_RS10615 and M666_RS08045 and M666_RS10955.
- H2O + NAD + AIR => NADH + 2 Formate + 4 H+ + 4-Amino-5-phosphomethyl-2-methylpyrimidine in the cytosol. 4-amino-2-methyl-5-phosphomethylpyrimidine synthetase, no gene assigned.
- S-Adenosyl-L-methionine + 2-Demethylmenaquinone 8 => S-Adenosyl-homocysteine + H+ + Menaquinone 8 in the cytosol. S-adenosylmethione:2-demethylmenaquinone methyltransferase, no gene assigned.

Genes: bioB, M666_RS10300, M666_RS10615, M666_RS08045, M666_RS10955